FSW8-bin-2_model_KBase_model (celawson87/reverseEcology): Riboflavin metabolism
Organism: an organism or community that the file does not name
8 reactions and 5 genes.
The model file names no subsystems; reactions are grouped by the subsystem or pathway that their identifiers have in BiGG, VMH, KEGG or MetaCyc, so a group may be only a fragment of its pathway.

1. D ribulose 5 phosphate formate lyase L 3 4 dihydroxybutan 2 one 4 phosphate forming (rxn05040_c0), EC 4.1.99.12
   D-Ribulose5-phosphate => Formate + H+ + 3-4-dihydroxy-2-butanone4-phosphate  (cytosol_0)
   Genes: (FSW8-bin-2.genome.CDS.2097) and (FSW8-bin-2.genome.CDS.2097)

2. 5 amino 6 D ribitylaminouracil butanedionetransferase (rxn03080_c0), EC 2.5.1.78
   4--1-D-Ribitylamino-5-aminouracil + 3-4-dihydroxy-2-butanone4-phosphate <=> 2 H2O + Phosphate + H+ + 6-7-Dimethyl-8--1-D-ribityllumazine  (cytosol_0)
   Genes: FSW8-bin-2.genome.CDS.2096

3. 6 7 Dimethyl 8 1 D ribityllumazine 6 7 dimethyl 8 1 D ribityllumazine 2 3 butanediyltransferase (rxn00048_c0), EC 2.5.1.9
   H+ + 2 6-7-Dimethyl-8--1-D-ribityllumazine => Riboflavin + 4--1-D-Ribitylamino-5-aminouracil  (cytosol_0)
   Genes: FSW8-bin-2.genome.CDS.2098

4. ATP:riboflavin 5'-phosphotransferase (rxn00392_c0), EC 2.7.1.26
   ATP + Riboflavin <=> ADP + FMN + H+  (cytosol_0)
   Genes: (FSW8-bin-2.genome.CDS.1973) and (FSW8-bin-2.genome.CDS.1973)

5. ATP:FMN adenylyltransferase (rxn00122_c0), EC 2.7.7.2
   ATP + FMN => PPi + FAD  (cytosol_0)
   Genes: (FSW8-bin-2.genome.CDS.1973) and (FSW8-bin-2.genome.CDS.1973)

6. GTP 7 8 8 9 dihydrolase diphosphate forming (rxn00300_c0), EC 3.5.4.25
   3 H2O + GTP => PPi + Formate + 3 H+ + 2,5-Diamino-6-(5'-phosphoribosylamino)-4-pyrimidineone  (cytosol_0)
   Genes: FSW8-bin-2.genome.CDS.2097

7. 2 5 Diamino 6 hydroxy 4 5 phosphoribosylamino pyrimidine 2 aminohydrolase (rxn02475_c0), EC 3.5.4.26
   H2O + H+ + 2,5-Diamino-6-(5'-phosphoribosylamino)-4-pyrimidineone => NH3 + 5-Amino-6--5-phosphoribosylaminouracil  (cytosol_0)
   Genes: (FSW8-bin-2.genome.CDS.2099) and (FSW8-bin-2.genome.CDS.2099)

8. 5-amino-6-(5-phosphoribitylamino)uracil:NADP+ 1'-oxidoreductase (rxn02474_c0), EC 1.1.1.193
   NADP + 5-Amino-6--5-phosphoribitylaminouracil <=> NADPH + H+ + 5-Amino-6--5-phosphoribosylaminouracil  (cytosol_0)
   Genes: ((FSW8-bin-2.genome.CDS.2099)) or ((FSW8-bin-2.genome.CDS.2099))